Phenylalanine metabolism in Staphylococcus warneri SG1
Subsystem of KBase model GCF_000332735.1, a genome-scale metabolic model of Staphylococcus warneri SG1. It holds 3 reactions and 4 genes.
The model file names no subsystems; reactions are grouped by the subsystem or pathway that their identifiers have in BiGG, VMH, KEGG or MetaCyc, so a group may be only a fragment of its pathway.

reaction | equation | compartment | EC | gene rule | PMID
2-phenylacetamide amidohydrolase | H2O + H+ + 2-Phenylacetamide ⇌ NH3 + PACT | cytosol | 3.5.1.4 | A284_RS16675 | -
(S)-3-hydroxyacyl-CoA:NAD+ oxidoreductase | NAD + 4 H+ + (3S)-3-Hydroxyadipyl-CoA ⇌ NADH + 3-Oxoadipyl-CoA | cytosol | 1.1.1.157, 1.1.1.35 | A284_RS12990 and A284_RS15125 | -
L-Phenylalanine:2-oxoglutarate aminotransferase | 2-Oxoglutarate + L-Phenylalanine ⇌ L-Glutamate + Phenylpyruvate | cytosol | 2.6.1.1, 2.6.1.5, 2.6.1.57 | A284_RS22225 | -